bin_003 (David-Lee86/min-com-choc): genome-scale metabolic model of an organism or community that the file does not name
File bin_003.sbml in the GitHub repository David-Lee86/min-com-choc.

The model has 2291 reactions, 2359 metabolites and 1392 genes. Metabolites by compartment: cytosol 2266, extracellular 93.

Subsystems (reactions, genes):
- Reactions with no subsystem: 1101, 867
- oleate beta-oxidation: 35, 7
- palmitate biosynthesis II (type II fatty acid synthase): 31, 14
- PWY-8279: 29, 14
- tRNA charging: 21, 26
- mixed acid fermentation: 16, 22
- oleate biosynthesis IV (anaerobic): 14, 13
- superpathway of pyrimidine deoxyribonucleotides de novo biosynthesis (E. coli): 13, 17
- gluconeogenesis I: 13, 25
- octanoyl-[acyl-carrier protein] biosynthesis (mitochondria, yeast): 12, 13
- peptidoglycan recycling I: 12, 18
- peptidoglycan maturation (meso-diaminopimelate containing): 12, 19
- glycolysis III (from glucose): 11, 24
- tRNA-uridine 2-thiolation and selenation (bacteria): 11, 7
- tRNA processing: 10, 7
- L-histidine biosynthesis: 10, 7
- [2Fe-2S] iron-sulfur cluster biosynthesis: 10, 4
- methylerythritol phosphate pathway II: 9, 10
- pyrimidine deoxyribonucleotides de novo biosynthesis I: 9, 15
- methylerythritol phosphate pathway I: 9, 10
- palmitoleate biosynthesis I (from (5Z)-dodec-5-enoate): 9, 13
- L-arginine biosynthesis III (via N-acetyl-L-citrulline): 9, 12
- L-arginine biosynthesis II (acetyl cycle): 9, 11
- N10-formyl-tetrahydrofolate biosynthesis: 9, 8
- L-lysine biosynthesis I: 9, 15
- ubiquinol-8 biosynthesis (eukaryotic): 9, 7
- flavin biosynthesis I (bacteria and plants): 9, 7
- lipid IVA biosynthesis (P. gingivalis): 9, 6
- ubiquinol-8 biosynthesis (prokaryotic): 8, 8
- ubiquinol-10 biosynthesis (prokaryotic): 8, 6
- ubiquinol-7 biosynthesis (prokaryotic): 8, 6
- ubiquinol-9 biosynthesis (prokaryotic): 8, 6
- (aminomethyl)phosphonate degradation: 8, 13
- L-valine degradation I: 8, 6
- glycogen degradation I: 8, 15
- partial TCA cycle (obligate autotrophs): 8, 10
- UDP-N-acetylmuramoyl-pentapeptide biosynthesis I (meso-diaminopimelate containing): 8, 8
- enterobactin biosynthesis: 8, 2
- UTP and CTP dephosphorylation I: 7, 11
- glyphosate degradation III: 7, 13
- pyrimidine deoxyribonucleotides de novo biosynthesis II: 7, 13
- NAD salvage pathway I (PNC VI cycle): 7, 6
- lipoprotein posttranslational modification: 7, 2
- pyridoxal 5'-phosphate biosynthesis I: 7, 8
- ethylene biosynthesis III (microbes): 7, 3
- D-xylose degradation IV: 7, 2
- L-isoleucine biosynthesis I (from threonine): 7, 13
- fatty acid beta-oxidation I: 7, 9
- S-methyl-5-thio-alpha-D-ribose 1-phosphate degradation I: 7, 4
- myo-inositol degradation I: 7, 10
- 5-oxo-L-proline metabolism: 6, 1
- UMP biosynthesis I: 6, 9
- thiazole component of thiamine diphosphate biosynthesis I: 6, 5
- NAD de novo biosynthesis IV (anaerobic): 6, 6
- purine deoxyribonucleosides salvage: 6, 2
- ppGpp biosynthesis: 6, 6
- stearate biosynthesis IV: 6, 11
- (5Z)-dodecenoate biosynthesis I: 6, 13
- purine ribonucleosides degradation: 6, 4
- glycogen degradation II: 6, 14
- (Kdo)2-lipid A biosynthesis (P. gingivalis): 6, 3
- pyridoxal 5'-phosphate salvage I: 6, 2
- L-methionine biosynthesis II (plants): 6, 9
- L-threonine degradation I: 6, 6
- tetrapyrrole biosynthesis I (from glutamate): 6, 7
- glyoxylate cycle: 6, 6
- L-leucine biosynthesis: 6, 3
- 8-oxo-(d)GTP detoxification II: 6, 1
- molybdopterin biosynthesis: 6, 8
- lipid IVA biosynthesis (P. putida): 6, 6
- lipid IVA biosynthesis: 6, 6
- lipid IVA biosynthesis (H. pylori): 6, 6
- lipid IVA biosynthesis (generic): 6, 6
- L-tryptophan biosynthesis: 6, 5
- cyanuric acid degradation II: 5, 2
- uracil degradation III: 5, 1
- 5-aminoimidazole ribonucleotide biosynthesis I: 5, 6
- autoinducer AI-2 biosynthesis I: 5, 2
- adenosine nucleotides degradation II: 5, 9
- D-galactose degradation I (Leloir pathway): 5, 7
- selenate reduction: 5, 2
- creatinine degradation II: 5, 3
- protein S-nitrosylation and denitrosylation: 5, 1
- L-ornithine biosynthesis I: 5, 7
- fatty acid elongation -- saturated: 5, 13
- pyrimidine deoxyribonucleosides salvage: 5, 4
- folate polyglutamylation: 5, 2
- chitin degradation II (Vibrio): 5, 4
- pentose phosphate pathway (non-oxidative branch): 5, 10
- dTDP-L-rhamnose biosynthesis: 5, 10
- (Kdo)2-lipid A biosynthesis (P. putida): 5, 3
- L-histidine degradation II: 5, 7
- 6-hydroxymethyl-dihydropterin diphosphate biosynthesis I: 5, 4
- CMP-3-deoxy-D-manno-octulosonate biosynthesis: 5, 4
- glucose degradation (oxidative): 5, 13
- L-methionine biosynthesis I: 5, 8
- UDP-2,3-diacetamido-2,3-dideoxy-alpha-D-mannuronate biosynthesis: 5, 2
- UDP-N-acetyl-D-glucosamine biosynthesis I: 5, 5
- ADP-L-glycero-beta-D-manno-heptose biosynthesis: 5, 5
- D-galacturonate degradation I: 5, 7
- 4-deoxy-L-threo-hex-4-enopyranuronate degradation: 5, 5
- chorismate biosynthesis from 3-dehydroquinate: 5, 6
- L-arginine degradation II (AST pathway): 5, 8
- glucose and glucose-1-phosphate degradation: 5, 13
- adenosylcobinamide-GDP salvage from cobinamide I: 5, 0
- adenosylcobalamin salvage from cobalamin: 5, 0
- acrylate degradation: 5, 1
- phospholipases: 5, 2
- L-threonate degradation: 4, 6
- putrescine degradation II: 4, 2
- L-phenylalanine biosynthesis II: 4, 4
- guanosine nucleotides degradation III: 4, 8
- S-adenosyl-L-methionine salvage I: 4, 6
- inosine 5'-phosphate degradation: 4, 10
- guanosine ribonucleotides de novo biosynthesis: 4, 6
- pyrimidine deoxyribonucleotide phosphorylation: 4, 3
- guanosine deoxyribonucleotides de novo biosynthesis II: 4, 6
- L-asparagine biosynthesis III (tRNA-dependent): 4, 0
- adenosine deoxyribonucleotides de novo biosynthesis II: 4, 6
- PWY1ZNC-1: 4, 5
- preQ0 biosynthesis: 4, 4
- D-glucarate degradation I: 4, 7
- D-galactarate degradation I: 4, 6
- methylphosphonate degradation I: 4, 9
- glutaminyl-tRNAgln biosynthesis via transamidation: 4, 0
- biotin-carboxyl carrier protein assembly: 4, 3
- queuosine biosynthesis: 4, 5
- PWY66-429: 4, 13
- gondoate biosynthesis (anaerobic): 4, 13
- L-proline biosynthesis I: 4, 4
- spermidine biosynthesis III: 4, 5
- NADPH repair (prokaryotes): 4, 1
- NADH repair (prokaryotes): 4, 1
- formaldehyde oxidation VII (THF pathway): 4, 2
- superpathway of (Kdo)2-lipid A biosynthesis: 4, 4
- (Kdo)2-lipid A biosynthesis I (Brucella): 4, 4
- dTDP-N-acetylthomosamine biosynthesis: 4, 6
- reactive oxygen species degradation: 4, 5
- L-histidine degradation I: 4, 8
- CDP-diacylglycerol biosynthesis II: 4, 7
- L-arginine biosynthesis I (via L-ornithine): 4, 6
- CDP-diacylglycerol biosynthesis I: 4, 7
- heme b biosynthesis II (oxygen-independent): 4, 4
- heme b biosynthesis V (aerobic): 4, 3
- lipoate salvage II: 4, 0
- chitin degradation to ethanol: 4, 6
- L-valine biosynthesis: 4, 9
- sucrose degradation IV (sucrose phosphorylase): 4, 7
- glycogen biosynthesis I (from ADP-D-Glucose): 4, 5
- D-fructuronate degradation: 4, 7
- dipyrromethane cofactor biosynthesis: 4, 0
- muropeptide degradation: 4, 5
- 8-oxo-(d)GTP detoxification I: 4, 2
- 5'-deoxyadenosine degradation II: 4, 3
- siroheme biosynthesis: 4, 4
- 2-deoxy-D-glucose 6-phosphate degradation: 4, 2
- coenzyme A biosynthesis I (prokaryotic): 4, 4
- D-erythronate degradation II: 4, 5
- myo-, chiro- and scyllo-inositol degradation: 4, 5
- biotin biosynthesis from 8-amino-7-oxononanoate I: 4, 3
- phosphopantothenate biosynthesis I: 4, 5
- adenine and adenosine salvage III: 4, 5
- L-arginine degradation VIII (arginine oxidase pathway): 4, 2
- purine deoxyribonucleosides degradation I: 4, 3
- urea degradation I: 3, 5
- L-citrulline degradation: 3, 1
- autoinducer AI-2 degradation: 3, 2
- L-phenylalanine biosynthesis I: 3, 9
- L-tyrosine biosynthesis I: 3, 8
- glycerol degradation I: 3, 3
- UTP and CTP de novo biosynthesis: 3, 6
- assimilatory sulfate reduction III: 3, 6
- adenosine ribonucleotides de novo biosynthesis: 3, 3
- adenine and adenosine salvage V: 3, 4
- formaldehyde oxidation II (glutathione-dependent): 3, 2
- UTP and CTP dephosphorylation II: 3, 2
- D-glucarate degradation II: 3, 2
- D-galactarate degradation II: 3, 1
- L-proline degradation I: 3, 2
- CDP-4-dehydro-3,6-dideoxy-D-glucose biosynthesis: 3, 1
- putrescine biosynthesis II: 3, 3
- L-arginine degradation IV (arginine decarboxylase/agmatine deiminase pathway): 3, 3
- mannosylglucosylglycerate biosynthesis I: 3, 1
- cardiolipin biosynthesis III: 3, 5
- cardiolipin biosynthesis I: 3, 9
- heptadecane biosynthesis: 3, 2
- thiamine salvage II: 3, 2
- glycine cleavage: 3, 3
- benzoyl-CoA biosynthesis: 3, 4
- L-serine biosynthesis I: 3, 9
- 2'-deoxy-alpha-D-ribose 1-phosphate degradation: 3, 3
- L-cysteine degradation II: 3, 4
- L-serine degradation: 3, 4
- acrylate degradation II: 3, 1
- D-galactonate degradation: 3, 3
- glutathione-peroxide redox reactions: 3, 2
- L-valine degradation II: 3, 5
- oleandomycin activation/inactivation: 3, 2
- pyruvate fermentation to (S)-acetoin: 3, 8
- rhamnogalacturonan type I degradation II (bacteria): 3, 1
- L-homoserine biosynthesis: 3, 6
- pentose phosphate pathway (oxidative branch) I: 3, 3
- peptidoglycan biosynthesis I (meso-diaminopimelate containing): 3, 4
- pyruvate fermentation to acetate IV: 3, 6
- phosphatidylcholine resynthesis via glycerophosphocholine: 3, 1
- L-idonate degradation: 3, 4
- bis(guanylyl molybdopterin) cofactor sulfurylation: 3, 4
- Kdo transfer to lipid IVA III (Chlamydia): 3, 1
- quinate degradation I: 3, 6
- ammonia assimilation cycle III: 3, 2
- pyrimidine ribonucleosides salvage I: 3, 4
- L-phenylalanine degradation II (anaerobic): 3, 5
- indole-3-acetate biosynthesis VI (bacteria): 3, 5
- ethanol degradation II: 3, 9
- L-selenocysteine biosynthesis I (bacteria): 3, 5
- prenylated FMNH2 biosynthesis: 3, 1
- pyrimidine deoxyribonucleosides degradation: 3, 4
- 2-oxoglutarate decarboxylation to succinyl-CoA: 3, 4
- L-aspartate degradation III (anaerobic): 3, 3
- L-aspartate degradation II (aerobic): 3, 3
- molybdenum cofactor biosynthesis: 3, 5
- L-methionine degradation II: 3, 4
- tetrahydrofolate biosynthesis: 3, 3
- 2,3-dihydroxybenzoate biosynthesis: 3, 3
- kanosamine biosynthesis II: 3, 1
- beta-D-glucuronide and D-glucuronate degradation: 3, 1
- methylglyoxal degradation I: 3, 5
- pyruvate fermentation to ethanol I: 3, 7
- pyrimidine deoxyribonucleotides dephosphorylation: 3, 7
- allantoin degradation to ureidoglycolate II (ammonia producing): 3, 3
- D-erythronate degradation I: 3, 5
- D-threonate degradation: 3, 5
- pyruvate decarboxylation to acetyl CoA: 3, 5
- fatty acid biosynthesis initiation I: 3, 4
- D-allose degradation: 3, 1
- glycerol-3-phosphate to cytochrome bo oxidase electron transfer: 2, 6
- NADH to cytochrome bo oxidase electron transfer II: 2, 14
- proline to cytochrome bo oxidase electron transfer: 2, 7
- NADH to cytochrome bo oxidase electron transfer I: 2, 19
- pyruvate to cytochrome bo oxidase electron transfer: 2, 6
- succinate to cytochrome bo oxidase electron transfer: 2, 9
- D-lactate to cytochrome bo oxidase electron transfer: 2, 6
- tetrahydrofolate salvage from 5,10-methenyltetrahydrofolate: 2, 3
- polyphosphate metabolism: 2, 5
- glutathione biosynthesis: 2, 2
- NADH to cytochrome bd oxidase electron transfer I: 2, 18
- pyruvate to cytochrome bd oxidase electron transfer: 2, 5
- NADH to cytochrome bd oxidase electron transfer II: 2, 13
- succinate to cytochrome bd oxidase electron transfer: 2, 8
- two-component alkanesulfonate monooxygenase: 2, 4
- adenine and adenosine salvage I: 2, 3
- adenine and adenosine salvage II: 2, 1
- 4-aminobutanoate degradation III: 2, 5
- 4-aminobutanoate degradation I: 2, 2
- 4-aminobutanoate degradation II: 2, 5
- sulfate activation for sulfonation: 2, 3
- CMP phosphorylation: 2, 2
- acetone degradation II (to acetoacetate): 2, 2
- assimilatory sulfate reduction I: 2, 4
- L-cysteine degradation III: 2, 2
- superpathway of fatty acid biosynthesis initiation (E. coli): 2, 8
- glucosylglycerate biosynthesis I: 2, 1
- mannosylglycerate biosynthesis I: 2, 1
- 4-aminobenzoate biosynthesis: 2, 4
- 4-aminobenzoate biosynthesis II: 2, 1
- thiamine diphosphate biosynthesis I (E. coli): 2, 1
- thiamine diphosphate biosynthesis II (Bacillus): 2, 1
- thiamine salvage I: 2, 2
- phosphatidylethanolamine biosynthesis I: 2, 2
- L-arginine degradation III (arginine decarboxylase/agmatinase pathway): 2, 4
- putrescine biosynthesis I: 2, 4
- (Kdo)2-lipid A biosynthesis (generic): 2, 4
- (Kdo)2-lipid A biosynthesis I: 2, 4
- superoxide radicals degradation: 2, 4
- trehalose degradation II (cytosolic): 2, 7
- trehalose degradation VI (periplasmic): 2, 4
- lipoate biosynthesis and incorporation II: 2, 2
- lipoate biosynthesis and incorporation I: 2, 2
- trehalose biosynthesis I: 2, 2
- ribose phosphorylation: 2, 4
- putrescine biosynthesis III: 2, 2
- lipoate salvage I: 2, 0
- L-alanine biosynthesis I: 2, 2
- menaquinol-7 biosynthesis: 2, 1
- acetate and ATP formation from acetyl-CoA I: 2, 3
- D-mannose degradation I: 2, 2
- N6-L-threonylcarbamoyladenosine37-modified tRNA biosynthesis: 2, 2
- glycerophosphodiester degradation: 2, 2
- L-alanine degradation I: 2, 1
- cytidylyl molybdenum cofactor sulfurylation: 2, 4
- NAD salvage pathway IV (from nicotinamide riboside): 2, 2
- L-threonine degradation II: 2, 2
- Kdo transfer to lipid IVA I: 2, 1
- Kdo transfer to lipid IVA (generic): 2, 1
- L-glutamate biosynthesis I: 2, 0
- allantoin degradation to ureidoglycolate I (urea producing): 2, 2
- trehalose degradation I (low osmolarity): 2, 5
- L-glutamate degradation II: 2, 5
- N-acetylglucosamine degradation I: 2, 3
- shikimate degradation I: 2, 5
- thioredoxin pathway: 2, 3
- UDP-alpha-D-glucose biosynthesis I: 2, 4
- ribitol degradation: 2, 2
- L-cysteine biosynthesis I: 2, 5
- 3-dehydroquinate biosynthesis I: 2, 5
- guanine and guanosine salvage II: 2, 4
- glycerol-3-phosphate to fumarate electron transfer: 2, 5
- hydrogen to fumarate electron transfer: 2, 6
- pyrimidine ribonucleosides degradation: 2, 3
- hydroxymethylpyrimidine salvage: 2, 1
- tetrahydropteridine recycling: 2, 1
- di-trans,poly-cis-undecaprenyl phosphate biosynthesis: 2, 5
- bis(guanylyl molybdenum cofactor) biosynthesis: 2, 0
- pyruvate fermentation to ethanol II: 2, 5
- L-threonine degradation IV: 2, 2
- N-end rule pathway I (prokaryotic): 2, 1
- myo-inositol biosynthesis: 2, 2
- glycerol degradation II: 2, 5
- glycerol degradation V: 2, 5
- acyl carrier protein metabolism: 2, 3
- L-threonine biosynthesis: 2, 2
- guanine and guanosine salvage: 2, 4
- xanthine and xanthosine salvage: 2, 3
- S-methyl-5'-thioadenosine degradation I: 2, 2
- UDP-N-acetyl-alpha-D-mannosaminouronate biosynthesis: 2, 2
- spermidine biosynthesis I: 2, 3
- phosphatidylglycerol biosynthesis I (plastidic): 2, 5
- phosphatidylglycerol biosynthesis II (non-plastidic): 2, 5
- D-arabitol degradation: 2, 4
- ethanol degradation I: 2, 4
- trans, trans-farnesyl diphosphate biosynthesis: 2, 5
- pyrimidine nucleobases salvage I: 1, 1
- UDP-alpha-D-galactose biosynthesis: 1, 2
- guanine and guanosine salvage III: 1, 1
- autoinducer AI-1 biosynthesis: 1, 1
- adenosine nucleotides degradation III: 1, 1
- acyl-CoA hydrolysis: 1, 4
- UDP-alpha-D-glucuronate biosynthesis (from UDP-glucose): 1, 2
- hydrogen oxidation I (aerobic): 1, 2
- PRPP biosynthesis: 1, 1
- menaquinol-6 biosynthesis: 1, 1
- menaquinol-9 biosynthesis: 1, 1
- menaquinol-8 biosynthesis: 1, 1
- L-malate degradation II: 1, 3
- PWY-8072: 1, 1
- cellulose biosynthesis: 1, 5
- long-chain fatty acid activation: 1, 1
- taurine degradation IV: 1, 1
- L-asparagine biosynthesis I: 1, 1
- D-gluconate degradation: 1, 1
- L-glutamine degradation I: 1, 0
- fluoroacetate degradation: 1, 1
- 4-hydroxybenzoate biosynthesis II (bacteria): 1, 1
- 4-hydroxyphenylpyruvate biosynthesis: 1, 5
- L-aspartate biosynthesis: 1, 4
- L-aspartate degradation I: 1, 4
- pyrimidine nucleobases salvage II: 1, 2
- PWY-8328: 1, 1
- acetate conversion to acetyl-CoA: 1, 1
- D-malate degradation: 1, 2
- thiosulfate disproportionation IV (rhodanese): 1, 3
- L-asparagine degradation I: 1, 2
- guanylyl molybdenum cofactor biosynthesis: 1, 3
- bis(guanylyl tungstenpterin) cofactor biosynthesis: 1, 3
- queuosine biosynthesis II (queuine salvage): 1, 1
- glycine biosynthesis IV: 1, 1
- (S,S)-butanediol biosynthesis: 1, 3
- (S,S)-butanediol degradation: 1, 3
- glycine biosynthesis I: 1, 1
- fructose degradation: 1, 1
- L-alanine biosynthesis III: 1, 4
- acyl carrier protein activation: 1, 2
- L-glutamine degradation II: 1, 1
- octaprenyl diphosphate biosynthesis: 1, 1
- PWY-8148: 1, 1
- 3-methylthiopropanoate biosynthesis: 1, 1
- fatty acid beta-oxidation III (unsaturated, odd number): 1, 2
- PWY0-1601: 1, 1
- pyruvate fermentation to lactate: 1, 1
- ATP biosynthesis: 1, 9
- cyclopropane fatty acid (CFA) biosynthesis: 1, 1
- formate oxidation to CO2: 1, 5
- beta-alanine biosynthesis III: 1, 1
- mannitol degradation I: 1, 1
- L-alanine biosynthesis II: 1, 2
- L-gulonate degradation: 1, 1
- UDP-alpha-D-galacturonate biosynthesis I (from UDP-D-glucuronate): 1, 1
- arginine dependent acid resistance: 1, 2
- geranyl diphosphate biosynthesis: 1, 5
- geranylgeranyl diphosphate biosynthesis: 1, 2